One subsystem of AGORA2 Escherichia coli PA45, a genome-scale metabolic model of Escherichia coli PA45, version 2.01: 14 reactions and 13 genes.

1. 3,4-Dihydroxy-2-butanone-4-phosphate synthase, EC 4.1.99.12
   D-ribulose 5-phosphate(2-) → 3,4-dihydroxy-2-butanone 4-phosphate + Formate + H+  (cytosol)
   Genes: 1005511.3.4051_6.peg

2. riboflavin synthase, EC 2.5.1.9
   4-(1-D-Ribitylamino)-5-aminouracil + 3,4-dihydroxy-2-butanone 4-phosphate → 6,7-Dimethyl-8-(1-D-ribityl)lumazine + 2 H2O + phosphate  (cytosol)
   Genes: 1005511.3.622_8.peg

3. riboflavin synthase, EC 2.5.1.9
   2 6,7-Dimethyl-8-(1-D-ribityl)lumazine → 4-(1-D-Ribitylamino)-5-aminouracil + Riboflavin  (cytosol)
   Genes: 1005511.3.2365_10.peg

4. Riboflavin Kinase, EC 2.7.1.26
   ATP + Riboflavin → ADP + FMN + H+  (cytosol)
   Genes: 1005511.3.165_19_17.peg

5. FMN Adenylyltransferase, EC 2.7.7.2
   ATP + FMN + H+ → FAD + Diphosphate  (cytosol)
   Genes: 1005511.3.165_19_17.peg

6. FMN reductase, EC 1.5.1.29
   FMN + H+ + NADH → Reduced FMN + NAD+  (cytosol)
   Genes: BD57_RS19880

7. diaminohydroxyphosphoribosylaminopryrimidine deaminase (25drapp), EC 3.5.4.26
   2,5-Diamino-6-(ribosylamino)-4-(3H)-pyrimidinone 5-phosphate + H2O + H+ → 5-Amino-6-(5-phosphoribosylamino)uracil + Ammonium  (cytosol)
   Genes: 1005511.3.621_2_5.peg

8. 5-amino-6-(5-phosphoribosylamino)uracil reductase, EC 1.1.1.193
   5-Amino-6-(5-phosphoribosylamino)uracil + H+ + NADPH → 5-Amino-6-(5-phosphoribitylamino)uracil + NADP+  (cytosol)
   Genes: 1005511.3.621_2_5.peg

9. pyrimidine phosphatase, EC 3.1.3.-
   5-Amino-6-(5-phosphoribitylamino)uracil + H2O → 4-(1-D-Ribitylamino)-5-aminouracil + phosphate  (cytosol)

10. Ferroxidase, EC 1.16.3.1
   4 Fe2+ + 4 H+ + O2 → 4 Fe3+ + 2 H2O  (cytosol)
   Genes: BD57_RS20520

11. GTP cyclohydrolase II, EC 3.5.4.25
   GTP + 3 H2O → 2,5-Diamino-6-hydroxy-4-(5-phosphoribosylamino)-pyrimidine + Formate + 2 H+ + Diphosphate  (cytosol)
   Genes: 1005511.3.1938.peg

12. diaminohydroxyphosphoribosylaminopyrimidine deaminase, EC 3.5.4.26
   2,5-Diamino-6-hydroxy-4-(5-phosphoribosylamino)-pyrimidine + H2O + H+ → 5-Amino-6-(5-phosphoribosylamino)uracil + Ammonium  (cytosol)
   Genes: BD57_RS22620 and BD57_RS22620

13. GTP diphosphokinase, EC 2.7.6.5
   ATP + GTP → AMP + Guanosine 3-diphosphate 5-triphosphate + H+  (cytosol)
   Genes: BD57_RS07950 or BD57_RS03625

14. 5-Nucleotidase (dTMP), EC 3.1.3.35, 3.1.3.5, 3.1.3.89
   H2O + NMN → phosphate + N-Ribosylnicotinamide  (cytosol)
   Genes: BD57_RS22285 or BD57_RS01415

Genes: 1005511.3.621_2_5.peg, 1005511.3.4051_6.peg, BD57_RS22620, BD57_RS20520, 1005511.3.165_19_17.peg, BD57_RS19880, 1005511.3.1938.peg, BD57_RS07950, BD57_RS03625, BD57_RS22285, BD57_RS01415, 1005511.3.622_8.peg, 1005511.3.2365_10.peg

Subsystem: Vitamin B2 metabolism